bin_024 (David-Lee86/min-com-choc): stearate biosynthesis IV
Organism: an organism or community that the file does not name
6 reactions and 4 genes.

1. 3-oxo-stearoyl-[acyl-carrier protein] synthase (RXN-9632)
   a palmitoyl-[acp] + a malonyl-[acp] + H+ => a 3-oxooctadecanoyl-[acp] + CO2 + a soluble [acyl-carrier protein]  (cytosol)

2. 3-oxo-stearoyl-[acyl-carrier protein] reductase (RXN-9633)
   a 3-oxooctadecanoyl-[acp] + NADPH + H+ => a (3R)-3-hydroxyoctadecanoyl-[acp] + NADP+  (cytosol)
   Genes: (bin_024_contig7_90513_91073_-) or (bin_024_contig87_57442_58173_+) or (bin_024_contig1_59308_60096_-) or (bin_024_contig7_90332_90505_-)

3. 3-hydroxystearoyl-[acyl-carrier protein] dehydratase (RXN-9634)
   a (3R)-3-hydroxyoctadecanoyl-[acp] => a (2E)-octadec-2-enoyl-[acp] + H2O  (cytosol)

4. Enoyl-[acyl-carrier-protein] reductase [NADH] (RXN-22455)
   a (2E)-octadec-2-enoyl-[acp] + NADPH + H+ => a stearoyl-[acp] + NADP+  (cytosol)

5. fatty-acyl-ACP hydrolase (RXN-9548)
   a stearoyl-[acp] + H2O => stearate + a soluble [acyl-carrier protein] + H+  (cytosol)

6. fatty-acid--CoA ligase (octadecanoate) (RXN-16380)
   stearate + CoA + ATP => stearoyl-CoA + AMP + diphosphate  (cytosol)

Genes: bin_024_contig7_90513_91073_-, bin_024_contig87_57442_58173_+, bin_024_contig1_59308_60096_-, bin_024_contig7_90332_90505_-